One subsystem of AGORA2 Streptococcus pneumoniae GA14798, a genome-scale metabolic model of Streptococcus pneumoniae GA14798, version 2.01: 9 reactions and 11 genes.

reaction | equation | compartment | EC | gene rule | PMID
tRNA uracil 4-sulfurtransferase | Adenylyl-[ThiS protein] + S-sulfanylcysteine-[IscS protein] + NADPH <-> AMP + HS-[IscS protein] + NADP+ + Thiocarboxy-[ThiS protein] | cytosol | - | 760778.3.751_15.peg | -
thiazole phosphate synthesis | ATP + L-cysteine + 1-deoxy-D-xylulose 5-phosphate + L-tyrosine -> 4-Hydroxy-benzyl alcohol + 4-Methyl-5-(2-phosphoethyl)-thiazole + L-alanine + AMP + CO2 + H2O + H+ + Diphosphate | cytosol | - | unknown genes and SPAR37_RS07945 | -
thiamine-phosphate diphosphorylase | 2-Methyl-4-amino-5-hydroxymethylpyrimidine diphosphate + 4-Methyl-5-(2-phosphoethyl)-thiazole + H+ -> Diphosphate + Thiamin monophosphate | cytosol | 2.5.1.3 | SPAR37_RS09790 or SPAR37_RS09755 | -
Thiamine-phosphate diphosphorylase | 2-Methyl-4-amino-5-hydroxymethylpyrimidine diphosphate + 4-Methyl-5-[2-(phosphonooxy)ethyl]-1,3-thiazole-2-carboxylate + 2 H+ <-> CO2 + Diphosphate + Thiamin monophosphate | cytosol | - | 760778.3.1343_5.peg or 760778.3.1350_5.peg | -
Thiamin Pyrophosphokinase (Ec 2.7.6.2) | ATP + Thiamin -> AMP + H+ + Thiamine diphosphate | cytosol | 2.7.6.2 | SPAR37_RS12555 | -
thiaminase | H2O + Thiamin -> 4-Amino-5-hydroxymethyl-2-methylpyrimidine + 4-Methyl-5-(2-hydroxyethyl)-thiazole + H+ | cytosol | 3.5.99.2 | SPAR37_RS09770 | -
hydroxymethylpyrimidine kinase (ATP) | 4-Amino-5-hydroxymethyl-2-methylpyrimidine + ATP -> 4-Amino-2-methyl-5-phosphomethylpyrimidine + ADP + H+ | cytosol | 2.7.1.49 | SPAR37_RS09750 | -
phosphomethylpyrimidine kinase | 4-Amino-2-methyl-5-phosphomethylpyrimidine + ATP -> 2-Methyl-4-amino-5-hydroxymethylpyrimidine diphosphate + ADP | cytosol | 2.7.4.7 | 760778.3.1342_18.peg | -
hydroxyethylthiazole kinase | 4-Methyl-5-(2-hydroxyethyl)-thiazole + ATP -> 4-Methyl-5-(2-phosphoethyl)-thiazole + ADP + H+ | cytosol | 2.7.1.50 | SPAR37_RS09760 | -

Subsystem: Thiamine metabolism